One subsystem of KBase model GCF_000025405.2, a genome-scale metabolic model of Pantoea ananatis LMG 20103: 4 reactions and 17 genes.
The model file names no subsystems; reactions are grouped by the subsystem or pathway that their identifiers have in BiGG, VMH, KEGG or MetaCyc, so a group may be only a fragment of its pathway.

reaction | equation | compartment | EC | gene rule | PMID
glycerol:NAD+ 2-oxidoreductase | NAD + Glycerol ⇌ NADH + H+ + Glycerone | cytosol | 1.1.1.6 | PANA_RS04655 and PANA_RS11230 | -
ATP:glycerol 3-phosphotransferase | ATP + Glycerol ⇌ ADP + H+ + Glycerol-3-phosphate | cytosol | 2.7.1.30 | PANA_RS19630 | -
Glycerol:NAD+ oxidoreductase | NAD + Glycerol ⇌ NADH + H+ + D-Glyceraldehyde | cytosol | 1.1.1.-, 1.1.1.1, 1.1.1.21 | PANA_RS05685 and PANA_RS05065 and PANA_RS15230 and PANA_RS21160 and PANA_RS15190 and PANA_RS16425 and PANA_RS01460 and PANA_RS20235 and PANA_RS14975 and PANA_RS10630 | -
D-Glyceraldehyde:NAD+ oxidoreductase | H2O + NAD + D-Glyceraldehyde → NADH + 2 H+ + Glycerate | cytosol | 1.2.1.3 | PANA_RS12255 and PANA_RS07985 and PANA_RS05060 and PANA_RS09885 | -

Subsystem: Glycerolipid metabolism